2-methylcitrate cycle II in an organism or community that the file does not name
Subsystem of C_beijerinckii_13821 (DriesClose/Validation-PaRMMoSaHN), a genome-scale metabolic model of an organism or community that the file does not name. It holds 4 reactions and 1 gene.

reaction | equation | compartment | EC | gene rule | PMID
rxn00674_c0: Propanoate:CoA ligase (AMP-forming) | ATP + CoA + Propionate -> PPi + H+ + AMP + Propionyl-CoA | cytosol | 6.2.1.17 | - | -
rxn00986_c0: ATP:propanoate adenylyltransferase | ATP + Propionate -> PPi + Propionyladenylate | cytosol | 6.2.1.17 | - | -
rxn00675_c0: Propionyladenylate:CoA propionyltransferase | CoA + Propionyladenylate -> H+ + AMP + Propionyl-CoA | cytosol | 6.2.1.17 | - | -
rxn03061_c0: (2S,3R)-3-Hydroxybutane-1,2,3-tricarboxylate hydro-lyase | Methylisocitrate <-> H2O + cis-2-Methylaconitate | cytosol | 4.2.1.99 | EGBHEG_22805 | -